SRR9220337.asm1 (Gibbons-Lab/2021_microbiome_course_data): Selenoamino acid metabolism
Organism: an organism or community that the file does not name
4 reactions and 6 genes.
The model file names no subsystems; reactions are grouped by the subsystem or pathway that their identifiers have in BiGG, VMH, KEGG or MetaCyc, so a group may be only a fragment of its pathway.

- ATP + H+ + Selenate => Adenylylselenate + Diphosphate in the cytosol. Selenate adenylyltransferase (EC 2.7.7.4), encoded by k141_518_87 or (k141_518_88 and k141_518_89).
- Adenylylselenate + ATP => 3'-Phosphoadenylylselenate + ADP + H+ in the cytosol. Adenylyl-selenate kinase (EC 2.7.1.25), encoded by k141_518_87 or (k141_518_88 and k141_518_89).
- O-Acetyl-L-serine + Selenide => Acetate + Selenocysteine in the cytosol. O3-Acetyl-L-serine acetate-lyase (adding hydrogen sulfide), cytosol (EC 2.5.1.47), encoded by k141_466_282 or k141_466_288.
- NADPH + Selenocysteine => L-Alanine + NADP+ + Selenide in the cytosol. Selenocysteine lyase (nadph), encoded by k141_650_6.